1950444.0 (lanl/friendlyNets): Folate biosynthesis
Organism: Bacteroidales bacterium UBA2295
13 reactions and 11 genes.
The model file names no subsystems; reactions are grouped by the subsystem or pathway that their identifiers have in BiGG, VMH, KEGG or MetaCyc, so a group may be only a fragment of its pathway.

reaction | equation | compartment | EC | gene rule | PMID
rxn01313_c0: 5,6,7,8-tetrahydrobiopterin:NAD+ oxidoreductase | Dihydrobiopterin + NADH + H+ <=> Tetrahydrobiopterin + NAD | cytosol | 1.5.1.34, 1.6.99.7 | MDA3823932.1 | -
rxn01314_c0: 5,6,7,8-tetrahydrobiopterin:NADP+ oxidoreductase | NADPH + H+ + Dihydrobiopterin <=> NADP + Tetrahydrobiopterin | cytosol | 1.5.1.34 | MDA3823932.1 | -
rxn01257_c0: chorismate:L-glutamine aminotransferase | L-Glutamine + Chorismate <=> ADC + L-Glutamate | cytosol | 2.6.1.85 | MDA3824210.1 | -
rxn00302_c0: GTP 8,9-hydrolase | H2O + GTP => Formamidopyrimidine nucleoside triphosphate | cytosol | 3.5.4.16 | MDA3822970.1 | -
rxn03419_c0: formamidopyrimidine nucleoside triphosphate amidohydrolase | Formamidopyrimidine nucleoside triphosphate + H2O <=> 2,5-Diaminopyrimidine nucleoside triphosphate + Formate + H+ | cytosol | 3.5.4.16 | MDA3822970.1 | -
rxn03421_c0: 2,5-Diaminopyrimidine nucleoside triphosphate mutase | 2,5-Diaminopyrimidine nucleoside triphosphate <=> 2,5-Diamino-6-(5'-triphosphoryl-3',4'-trihydroxy-2'-oxopentyl)- amino-4-oxopyrimidine | cytosol | 3.5.4.16 | MDA3822970.1 or MDA3822086.1 | -
rxn03174_c0: 2-Amino-4-hydroxy-6-(erythro-1,2,3-trihydroxypropyl) dihydropteridine triphosphate hydrolase | 2,5-Diamino-6-(5'-triphosphoryl-3',4'-trihydroxy-2'-oxopentyl)- amino-4-oxopyrimidine => 7,8-Dihydroneopterin 3'-triphosphate + H2O | cytosol | 3.5.4.16 | MDA3822970.1 or MDA3823194.1 | -
rxn02986_c0: 2-amino-4-hydroxy-6-(erythro-1,2,3-trihydroxypropyl) dihydropteridine triphosphate lyase | 7,8-Dihydroneopterin 3'-triphosphate <=> 6-Pyruvoyltetrahydropterin + Triphosphate | cytosol | 4.2.3.12 | MDA3822946.1 | -
rxn03167_c0: 2-Amino-4-hydroxy-6-(erythro-1,2,3-trihydroxypropyl) dihydropteridine triphosphate phosphohydrolase (alkaline optimum) | 3 H2O + 7,8-Dihydroneopterin 3'-triphosphate => 3 Phosphate + 3 H+ + Dihydroneopterin | cytosol | 3.1.3.1 | MDA3821247.1 or MDA3823014.1 | -
rxn02504_c0: 2-amino-4-hydroxy-6-(D-erythro-1,2,3-trihydroxypropyl)-7,8-dihydropteridine glycolaldehyde-lyase | Dihydroneopterin <=> Glycolaldehyde + 6-hydroxymethyl dihydropterin | cytosol | 4.1.2.25 | MDA3821594.1 | -
rxn02503_c0: ATP:2-amino-4-hydroxy-6-hydroxymethyl-7,8-dihydropteridine 6'-pyrophosphotransferase | ATP + 6-hydroxymethyl dihydropterin => AMP + H+ + 2-Amino-4-hydroxy-6-hydroxymethyl-7-8-dihydropteridinediphosphate | cytosol | 2.7.6.3 | MDA3822023.1 | -
rxn02201_c0: 2-amino-4-hydroxy-6-hydroxymethyl-7,8-dihydropteridine-diphosphate:4-aminobenzoate 2-amino-4-hydroxydihydropteridine-6-methenyltransferase | ABEE + 2-Amino-4-hydroxy-6-hydroxymethyl-7-8-dihydropteridinediphosphate => PPi + H+ + Dihydropteroate | cytosol | 2.5.1.15 | MDA3822858.1 or MDA3822023.1 | -
rxn02200_c0: 2-amino-4-hydroxy-6-hydroxymethyl-7,8-dihydropteridine:4-aminobenzoate 2-amino-4-hydroxydihydropteridine-6-methenyltransferase | ABEE + 6-hydroxymethyl dihydropterin <=> H2O + Dihydropteroate | cytosol | 2.5.1.15 | MDA3822858.1 or MDA3822023.1 | -

Genes: MDA3822858.1, MDA3822023.1, MDA3821594.1, MDA3822970.1, MDA3823194.1, MDA3822086.1, MDA3822946.1, MDA3821247.1, MDA3823014.1, MDA3823932.1, MDA3824210.1